A KEGG organism pathway
Organism: Mycoplasmoides genitalium M6320 (Prokaryotes > Bacteria > Mycoplasmatota > Mycoplasmoides)
Derived from the reference map by orthology, which does not show that the pathway is active here.

Reactions
- L-Methionine => S-Adenosyl-L-methionine. Orthophosphate + Diphosphate + S-Adenosyl-L-methionine <=> ATP + L-Methionine + H2O (R00177, EC 2.5.1.6). Catalysed by S-adenosylmethionine synthetase: CM1_00230.
- Mercaptopyruvate => 3-Mercaptolactate. 3-Mercaptolactate + NAD+ <=> Mercaptopyruvate + NADH + H+ (R03104, EC 1.1.1.27). Catalysed by L-lactate dehydrogenase: CM1_02750.

This pathway is Cysteine and methionine metabolism - Mycoplasmoides genitalium M6320.
KEGG pathway mgx00270
Class: Metabolism > Amino acid metabolism
